D-Glutamine and D-glutamate metabolism in Leminorella grimontii ATCC 33999 = DSM 5078
Subsystem of 1005999.13 (emmamglass/ProbioticsAndWomensHealth), a genome-scale metabolic model of Leminorella grimontii ATCC 33999 = DSM 5078. It holds 3 reactions and 4 genes.
The model file names no subsystems; reactions are grouped by the subsystem or pathway that their identifiers have in BiGG, VMH, KEGG or MetaCyc, so a group may be only a fragment of its pathway.
Gene identifiers with a prefix, such as hmo:HM1_2060, appear to be sequence matches in KEGG and can belong to other species.

1. UDP-N-acetylmuramate:L-alanine ligase (ADP-forming), EC 6.3.2.8
   L-Alanine + UDP-MurNAc + ATP → UDP-N-acetylmuramoyl-L-alanine + ADP + Phosphate + H+  (cytosol)
   Genes: hmo:HM1_2060 or lri:NCTC12151_02611

2. UDP-N-acetylmuramoyl-L-alanine:D-glutamate ligase(ADP-forming), EC 6.3.2.9
   UDP-N-acetylmuramoyl-L-alanine + ATP + D-Glutamate → UDP-N-acetylmuramoyl-L-alanyl-D-glutamate + ADP + Phosphate + H+  (cytosol)
   Genes: lri:NCTC12151_02614

3. Glutamate Racemase, EC 5.1.1.3
   L-Glutamate ⇌ D-Glutamate  (cytosol)
   Genes: lri:NCTC12151_03365

Genes: hmo:HM1_2060, lri:NCTC12151_02611, lri:NCTC12151_03365, lri:NCTC12151_02614